Path2Models BMID000000141015: Nitrotoluene degradation
Organism: Shewanella sp. (strain MR-4)
3 reactions and 1 gene.
The model assigns no subsystems; reactions are grouped by the KEGG pathway of their KEGG reaction, so a group may be only a fragment of its pathway. Arrows are two-way because the pipeline did not curate directions.

1. R08042, EC 1.-.-.-
   H2O + 2-hydroxylamino-4,6-dinitrotoluene + 2 NAD(+) ⇌ 2 H(+) + 2 NADH(2-) + 2,4,6-trinitrotoluene  (intracellular)
   Genes: Shewmr4_3061

2. R08017, EC 1.-.-.-
   2 H(+) + 2 NADH(2-) + 2,4,6-trinitrotoluene ⇌ 4-hydroxylamino-2,6-dinitrotoluene + H2O + 2 NAD(+)  (intracellular)
   Genes: Shewmr4_3061

3. R08014, EC 1.-.-.-, 1.7.1.-
   2 H(+) + 2,4,6-trinitrotoluene + 2 NADPH ⇌ 4-hydroxylamino-2,6-dinitrotoluene + H2O + 2 NADP(+)  (intracellular)
   Genes: Shewmr4_3061